Entner-Doudoroff pathway III (semi-phosphorylative) in Pseudoflavonifractor capillosus ATCC 29799
Subsystem of Generated by homology with MetaCyc database (JunGeng/Microbiota-D3), a genome-scale metabolic model of Pseudoflavonifractor capillosus ATCC 29799. It holds 5 reactions and 9 genes.

reaction | equation | compartment | EC | gene rule | PMID
2-keto-3-deoxygluconate kinase;2-dehydro-3-deoxygluconokinase;2-keto-3-deoxy-gluconate kinase;2-dehydro-3-deoxy-D-gluconate kinase;2-dehydro-3-deoxygluconate kinase | 2-dehydro-3-deoxy-D-gluconate + ATP → 2-dehydro-3-deoxy-D-gluconate 6-phosphate + ADP + H+ | system | 2.7.1.178, 2.7.1.45 | WP_006574241.1 or WP_006575162.1 or WP_040647550.1 | -
2-dehydro-3-deoxy-D-gluconate-6-phosphate aldolase;2-keto-3-deoxygluconate 6-phosphate aldolase;2-dehydro-3-deoxy-phosphogluconate aldolase;2-dehydro-3-deoxy-D-gluconate-6-phosphate D-glyceraldehyde-3-phosphate-lyase (pyruvate-forming) | 2-dehydro-3-deoxy-D-gluconate 6-phosphate → D-glyceraldehyde 3-phosphate + pyruvate | system | 4.1.2.55, 4.1.2.14 | WP_006574239.1 or WP_006575164.1 | -
2,3-bisphosphoglycerate-independent phosphoglycerate mutase;2,3-bisphosphoglycerate-dependent phosphoglycerate mutase;cofactor-independent phosphoglycerate mutase | 2-phospho-D-glycerate ⇌ 3-phospho-D-glycerate | system | 5.4.2.12 | WP_006570678.1 or WP_006574066.1 | -
enolase;phosphoglycerate enolase;phosphopyruvate hydratase | 2-phospho-D-glycerate ⇌ phosphoenolpyruvate + H2O | system | 4.2.1.11 | WP_006570677.1 | -
pyruvate kinase | ADP + phosphoenolpyruvate + H+ → ATP + pyruvate | system | 2.7.1.40 | WP_157196136.1 | -